L-threonine degradation II in an organism or community that the file does not name
Subsystem of bsubtilis (hollowjellyfish0405/GEM-Analysis-gapseq-AlphaGEM-Zebrafish), a genome-scale metabolic model of an organism or community that the file does not name. It holds 3 reactions and 3 genes.

- Acetyl-CoA + Glycine ⇌ CoA + 2-Amino-acetoacetate in the cytosol. Acetyl-CoA:glycine C-acetyltransferase (EC 2.3.1.29), encoded by sp_O31777_O31777 or sp_P53556_P53556.
- Acetyl-CoA + Glycine ⇌ CoA + L-2-Amino-acetoacetate in the cytosol. Acetyl-CoA:glycine C-acetyltransferase (EC 2.3.1.29), encoded by sp_O31777_O31777 or sp_P53556_P53556.
- NAD + L-Threonine → H+ + NADH + L-2-Amino-acetoacetate in the cytosol. L-Threonine:NAD+ oxidoreductase (EC 1.1.1.103), encoded by sp_O31776_O31776.

Genes: sp_O31777_O31777, sp_P53556_P53556, sp_O31776_O31776